KBase model GCF_000019345.1: Alanine, aspartate and glutamate metabolism
Organism: Ureaplasma parvum serovar 3 str. ATCC 27815
5 reactions and 1 gene.
The model file names no subsystems; reactions are grouped by the subsystem or pathway that their identifiers have in BiGG, VMH, KEGG or MetaCyc, so a group may be only a fragment of its pathway.

1. L-glutamate 1-carboxy-lyase (4-aminobutanoate-forming), EC 4.1.1.15
   L-Glutamate + H+ -> CO2 + GABA  (cytosol)

2. L-Alanine:NAD+ oxidoreductase (deaminating), EC 1.4.1.1
   NADH + NH3 + Pyruvate + H+ -> H2O + NAD + L-Alanine  (cytosol)

3. L-aspartate 4-carboxy-lyase (L-alanine-forming), EC 4.1.1.12
   CO2 + L-Alanine -> L-Aspartate + H+  (cytosol)

4. L-Aspartate:ammonia ligase (AMP-forming), EC 6.3.1.1, 6.3.5.4
   ATP + NH3 + L-Aspartate -> PPi + AMP + 2 H+ + L-Asparagine  (cytosol)
   Genes: UPA3_RS01905

5. N-Carbamoyl-L-aspartate amidohydrolase, EC 3.5.1.7
   CO2 + NH3 + L-Aspartate -> H2O + 2 H+ + N-Carbamoyl-L-aspartate  (cytosol)